One subsystem of AGORA2 Myroides odoratimimus CCUG 12901, a genome-scale metabolic model of Myroides odoratimimus CCUG 12901, version 2.01: 16 reactions and 20 genes.
Reactions are grouped by the subsystem they have in other AGORA2 strains.

1. aspartate kinase, irreversible
   L-aspartate + ATP => 4-Phospho-L-aspartate + ADP  (cytoplasm)
   Genes: HMPREF9714_RS01525 or HMPREF9714_RS04300 or HMPREF9714_RS07915

2. aspartate-semialdehyde dehydrogenase, EC 1.2.1.11
   L-Aspartate 4-semialdehyde + Nicotinamide adenine dinucleotide phosphate + hydrogenphosphate <=> 4-Phospho-L-aspartate + proton + Nicotinamide adenine dinucleotide phosphate - reduced  (cytoplasm)
   Genes: HMPREF9714_RS01875

3. Glycine Hydroxymethyltransferase, Reversible, EC 2.1.2.1
   L-serine + 5,6,7,8-Tetrahydrofolate <=> Glycine + Water + 5,10-Methylenetetrahydrofolate  (cytoplasm)
   Genes: HMPREF9714_RS09920 or HMPREF9714_RS07855

4. glycine-cleavage complex, EC 1.4.4.2
   Glycine + proton + Lipoylprotein => S-Aminomethyldihydrolipoylprotein + Carbon dioxide  (cytoplasm)
   Genes: HMPREF9714_RS15855

5. glycine cleavage complex, EC 2.1.2.10
   S-Aminomethyldihydrolipoylprotein + 5,6,7,8-Tetrahydrofolate => Dihydrolipolprotein + 5,10-Methylenetetrahydrofolate + Ammonium  (cytoplasm)
   Genes: HMPREF9714_RS03260 and HMPREF9714_RS05875

6. glycine-cleavage complex, EC 1.8.1.4
   Dihydrolipolprotein + Nicotinamide adenine dinucleotide => proton + Lipoylprotein + Nicotinamide adenine dinucleotide - reduced  (cytoplasm)
   Genes: HMPREF9714_RS04405 or (HMPREF9714_RS15855 and HMPREF9714_RS03260) or (unknown gene and HMPREF9714_RS03260 and unknown gene)

7. glycine C-acetyltransferase, EC 2.3.1.29
   Acetyl-CoA + Glycine <=> L-2-amino-3-oxobutanoic acid + Coenzyme A  (cytoplasm)
   Genes: HMPREF9714_RS06520 or HMPREF9714_RS17785

8. Threonine Aldolase, EC 4.1.2.5
   L-threonine <=> Acetaldehyde + Glycine  (cytoplasm)
   Genes: HMPREF9714_RS09335

9. homoserine dehydrogenase (NADH), EC 1.1.1.3
   L-homoserine + Nicotinamide adenine dinucleotide <=> L-Aspartate 4-semialdehyde + proton + Nicotinamide adenine dinucleotide - reduced  (cytoplasm)
   Genes: HMPREF9714_RS07915

10. homoserine dehydrogenase (NADPH), EC 1.1.1.3
   L-homoserine + Nicotinamide adenine dinucleotide phosphate <=> L-Aspartate 4-semialdehyde + proton + Nicotinamide adenine dinucleotide phosphate - reduced  (cytoplasm)
   Genes: HMPREF9714_RS07915

11. homoserine kinase, EC 2.7.1.39
   ATP + L-homoserine => ADP + proton + O-phosphonato-L-homoserine(2-)  (cytoplasm)
   Genes: HMPREF9714_RS07920

12. Threonine Synthase, EC 4.2.3.1
   Water + O-phosphonato-L-homoserine(2-) => hydrogenphosphate + L-threonine  (cytoplasm)
   Genes: HMPREF9714_RS07925

13. L-Threonine Deaminase, EC 4.3.1.19
   L-threonine => 2-Oxobutanoate + Ammonium  (cytoplasm)
   Genes: HMPREF9714_RS12080

14. 3-Phospho-D-glycerateNAD+ 2-oxidoreductase, EC 1.1.1.95
   3-Phospho-D-glycerate + Nicotinamide adenine dinucleotide <=> 3-phosphonatooxypyruvate(3-) + proton + Nicotinamide adenine dinucleotide - reduced  (cytoplasm)
   Genes: HMPREF9714_RS05325 or HMPREF9714_RS00055

15. Phosphoserine Transaminase, EC 2.6.1.52
   3-phosphonatooxypyruvate(3-) + L-glutamate => 2-Oxoglutarate + O-Phospho-L-serine  (cytoplasm)
   Genes: HMPREF9714_RS05320

16. d_Serine deaminase, EC 4.3.1.18
   D-serine => Ammonium + Pyruvate  (cytoplasm)
   Genes: HMPREF9714_RS05100

Subsystem: Glycine, serine, alanine, and threonine metabolism